Urea cycle in Burkholderia cenocepacia HI2424
Subsystem of AGORA2 Burkholderia cenocepacia HI2424, a genome-scale metabolic model of Burkholderia cenocepacia HI2424, version 2.01. It holds 10 reactions and 26 genes.

1. N-acetylglutamate synthase (ACGS), EC 2.3.1.1
   Acetyl-CoA + L-glutamate → N-acetyl-L-glutamate(2-) + Coenzyme A + proton  (cytosol)
   Genes: 331272.8.2195_1.peg or 331272.8.563_19_1.peg or 331272.8.563_19_1.peg

2. Acetylornithine deacetylase, reversible (ACODAr), EC 3.5.1.14, 3.5.1.16
   N(2)-acetyl-L-ornithine + Water ⇌ Acetate + Ornithine  (cytosol)
   Genes: 331272.8.1188_10.peg or 331272.8.2543_8.peg or 331272.8.5503_14.peg or 331272.8.6312_14.peg

3. Glycine Amidinotransferase, Cytosolic (GLYAMDTRc), EC 2.1.4.1
   L-arginine + Glycine ⇌ guanidinoacetic acid + Ornithine  (cytosol)
   Genes: BCEN2424_RS11680 or WP_011545873.1

4. ornithine carbamoyltransferase (OCBT), EC 2.1.3.3
   Carbamoyl phosphate + Ornithine ⇌ L-citrulline + proton + hydrogenphosphate  (cytosol)
   Genes: 331272.8.2605_21.peg

5. Ornithine Decarboxylase (ORNDC), EC 4.1.1.17
   proton + Ornithine → Carbon dioxide + Putrescine  (cytosol)
   Genes: (BCEN2424_RS12160 or BCEN2424_RS19875 or BCEN2424_RS19880 or WP_011548052.1) or (BCEN2424_RS24140 or WP_011547269.1 or BCEN2424_RS29670)

6. Spermidine Synthase (SPMS), EC 2.5.1.16
   S-Adenosylmethioninamine + Putrescine → 5-Methylthioadenosine + proton + Spermidine  (cytosol)
   Genes: WP_011544557.1 or WP_011545481.1 or BCEN2424_RS24190 or WP_011545876.1 or BCEN2424_RS03165 or WP_011547260.1

7. N-acetyl-g-glutamyl-phosphate reductase (AGPR), EC 1.2.1.38
   2-acetamido-5-oxopentanoate + Nicotinamide adenine dinucleotide phosphate + hydrogenphosphate ⇌ N-acetyl-L-gamma-glutamyl phosphate(3-) + proton + Nicotinamide adenine dinucleotide phosphate - reduced  (cytosol)
   Genes: 331272.8.3183.peg or 331272.8.3592_5.peg

8. Arginase (ARGN), EC 3.5.3.1
   L-arginine + Water → Ornithine + Urea  (cytosol)
   Genes: WP_006478346.1

9. L-Glutamate 5-Semialdehyde Dehydratase (Spontaneous) (G5SADs)
   L-Glutamate 5-semialdehyde → 1-Pyrroline-5-carboxylate + Water + proton  (cytosol)

10. L-Glutamine:Pyruvate Aminotransferase (r0156), EC 2.6.1.15
   L-glutamine + Pyruvate → 2-oxoglutaramate + L-alanine  (cytosol)
   Genes: WP_011546843.1